Lysine metabolism in Streptococcus pneumoniae 2081685
Subsystem of AGORA2 Streptococcus pneumoniae 2081685, a genome-scale metabolic model of Streptococcus pneumoniae 2081685, version 2.01. It holds 8 reactions and 8 genes.

- L-Aspartate 4-semialdehyde + Pyruvate <=> 4-hydroxy-tetrahydrodipicolinate + H2O + H+ in the cytosol. 4-hydroxy-tetrahydrodipicolinate synthase, encoded by 914138.3.1626.peg or 914138.3.811.peg.
- 4-hydroxy-tetrahydrodipicolinate + H+ + NADH <=> H2O + NAD+ + 2,3,4,5-Tetrahydrodipicolinate in the cytosol. 4-hydroxy-tetrahydrodipicolinate reductase, encoded by 914138.3.1400.peg.
- L-glutamate + H2O + H+ + 2,3,4,5-Tetrahydrodipicolinate => LL-2,6-Diaminoheptanedioate + 2-Oxoglutarate in the cytosol. L,L-diaminopimelate aminotransferase (irreversible), encoded by 914138.3.1924.peg.
- 2-Oxoglutarate + N6-Acetyl-LL-2,6-diaminoheptanedioate <=> N Acetyl L 2 amino 6 oxopimelate + L-glutamate in the cytosol. Acetyl-L,L-diaminopimelate aminotransferase (EC 2.6.1.-), encoded by 914138.3.1923.peg. MetaNetX MNXR36038.
- H2O + H+ + 2,3,4,5-Tetrahydrodipicolinate => L-2-Amino-6-oxopimelate in the cytosol. 2,3,4,5-Tetrahydrodipicolinate conversion to L-2-Amino-6-oxopimelate (spontaneous), no gene assigned.
- H2O + N6-Acetyl-LL-2,6-diaminoheptanedioate => LL-2,6-Diaminoheptanedioate + Acetate in the cytosol. N-acetyl-L,L-diaminopimelate deacetylase irreversible, encoded by AMCSP10_RS12480.
- meso-2,6-Diaminoheptanedioate + H+ => CO2 + L-lysine in the cytosol. diaminopimelate decarboxylase (EC 4.1.1.20), encoded by AMCSP10_RS11620. MetaNetX MNXR1430.
- H+ + L-lysine => 1,5-Diaminopentane + CO2 in the cytosol. lysine decarboxylase (EC 4.1.1.18), encoded by AMCSP10_RS06535. MetaNetX MNXR3346.